M8_S152.asm1 (Gibbons-Lab/2023_cdiff_venturelli): Threonine and Lysine Metabolism
Organism: an organism or community that the file does not name
14 reactions and 20 genes.
The model file names no subsystems; reactions are grouped by the subsystem or pathway that their identifiers have in BiGG, VMH, KEGG or MetaCyc, so a group may be only a fragment of its pathway.

1. Aminopropanol dehydrogenase reversible (APPLDHr), EC 1.1.1.75, 2.3.1.37
   Aminoacetone + H+ + NADH ⇌ 1-Aminopropan-2-ol + NAD+  (cytosol)

2. Aspartate kinase (ASPK), EC 2.7.2.4
   L-Aspartate + ATP ⇌ 4-Phospho-L-aspartate + ADP  (cytosol)
   Genes: M8_S152_k141_100_11 or M8_S152_k141_128_377 or M8_S152_k141_98_109

3. Aspartate-semialdehyde dehydrogenase (ASAD), EC 1.2.1.11
   L-Aspartate 4-semialdehyde + NADP+ + Phosphate ⇌ 4-Phospho-L-aspartate + H+ + NADPH  (cytosol)
   Genes: M8_S152_k141_70_48

4. Homoserine dehydrogenase (NADPH) (HSDy), EC 1.1.1.3
   L-Homoserine + NADP+ ⇌ L-Aspartate 4-semialdehyde + H+ + NADPH  (cytosol)
   Genes: M8_S152_k141_18_86 or M8_S152_k141_38_69

5. Dihydrodipicolinate synthase (DHDPS)
   L-Aspartate 4-semialdehyde + Pyruvate → 2,3-Dihydrodipicolinate + 2 H2O + H+  (cytosol)
   Genes: M8_S152_k141_124_38 or M8_S152_k141_147_210 or M8_S152_k141_70_47 or M8_S152_k141_70_49

6. Dihydrodipicolinate reductase (NADPH) (DHDPRy), EC 1.3.1.26
   2,3-Dihydrodipicolinate + H+ + NADPH → NADP+ + 2,3,4,5-Tetrahydrodipicolinate  (cytosol)
   Genes: M8_S152_k141_70_43 or M8_S152_k141_70_46

7. Tetrahydrodipicolinate succinylase (THDPS), EC 2.3.1.117
   H2O + Succinyl-CoA + 2,3,4,5-Tetrahydrodipicolinate → CoA + N-Succinyl-2-L-amino-6-oxoheptanedioate  (cytosol)

8. Succinyldiaminopimelate transaminase (SDPTA), EC 2.6.1.17
   2-Oxoglutarate + N-Succinyl-LL-2,6-diaminoheptanedioate ⇌ L-Glutamate + N-Succinyl-2-L-amino-6-oxoheptanedioate  (cytosol)

9. Homoserine kinase (HSK), EC 2.7.1.39
   ATP + L-Homoserine → ADP + H+ + O-Phospho-L-homoserine  (cytosol)
   Genes: M8_S152_k141_159_181

10. Threonine synthase (THRS), EC 4.2.3.1
   H2O + O-Phospho-L-homoserine → Phosphate + L-Threonine  (cytosol)
   Genes: M8_S152_k141_159_182

11. Threonine aldolase (THRA), EC 4.1.2.48, 4.1.2.5
   L-Threonine → Acetaldehyde + Glycine  (cytosol)
   Genes: M8_S152_k141_98_75

12. Succinyl-diaminopimelate desuccinylase (SDPDS), EC 3.5.1.18
   H2O + N-Succinyl-LL-2,6-diaminoheptanedioate → LL-2,6-Diaminoheptanedioate + Succinate  (cytosol)
   Genes: M8_S152_k141_123_29 or M8_S152_k141_128_290

13. Diaminopimelate epimerase (DAPE), EC 5.1.1.7
   LL-2,6-Diaminoheptanedioate ⇌ Meso-2,6-Diaminoheptanedioate  (cytosol)
   Genes: M8_S152_k141_98_74

14. Diaminopimelate decarboxylase (DAPDC), EC 4.1.1.20
   Meso-2,6-Diaminoheptanedioate + H+ → CO2 + L-Lysine  (cytosol)
   Genes: M8_S152_k141_128_157 or M8_S152_k141_128_376

Genes: M8_S152_k141_70_48, M8_S152_k141_100_11, M8_S152_k141_128_377, M8_S152_k141_98_109, M8_S152_k141_128_157, M8_S152_k141_128_376, M8_S152_k141_98_74, M8_S152_k141_70_43, M8_S152_k141_70_46, M8_S152_k141_124_38, M8_S152_k141_147_210, M8_S152_k141_70_47, M8_S152_k141_70_49, M8_S152_k141_18_86, M8_S152_k141_38_69, M8_S152_k141_159_181, M8_S152_k141_123_29, M8_S152_k141_128_290, M8_S152_k141_98_75, M8_S152_k141_159_182